One subsystem of AGORA2 Salmonella enterica subsp enterica serovar Montevideo str LQC 10, a genome-scale metabolic model of Salmonella enterica subsp enterica serovar Montevideo str LQC 10, version 2.01: 4 reactions and 9 genes.

reaction | equation | compartment | EC | gene rule | PMID
geranyl-diphosphate diphosphate-lyase [(3R)-linalool-forming] | Geranyl diphosphate + H2O <=> (3R)-Linalool + Diphosphate | cytosol | - | SEEM010_RS32940 or WP_000424187.1 | -
geranial:NAD+ oxidoreductase | H2O + NAD+ + trans-Citral <=> Geranic acid + 2 H+ + NADH | cytosol | - | SEEM010_RS44185 or WP_000799939.1 or WP_001289141.1 | -
3-hydroxy-5-methylhex-4-enoyl-CoA:NAD+ oxidoreductase | 3-Hydroxy-5-methylhex-4-enoyl-CoA + NAD+ <=> 5-Methyl-3-oxo-4-hexenoyl-CoA + H+ + NADH | cytosol | - | SEEM010_RS37190 or SEEM010_RS32075 | -
3-hydroxy-3-(4-methylpent-3-en-1-yl)glutaryl-CoA acetate-lyase | 3-Hydroxy-3-(4-methylpent-3-en-1-yl)glutaryl-CoA <=> 7-Methyl-3-oxo-6-octenoyl-CoA + Acetate | cytosol | - | SEEM010_RS29270 or WP_001029667.1 | -

Subsystem: Geraniol degradation